A KEGG organism pathway
Organism: Buchnera aphidicola BCc (Prokaryotes > Bacteria > Enterobacteria > Buchnera) (part 1 of 2)
Derived from the reference map by orthology, which does not show that the pathway is active here.

Reaction sequence 1
(1) Acetyl-[acyl-carrier protein] + Malonyl-[acyl-carrier protein] <=> Acetoacetyl-[acp]. Acetyl-[acyl-carrier protein] + Malonyl-[acyl-carrier protein] <=> Acetoacetyl-[acp] + CO2 + Acyl-carrier protein (R04355, EC 2.3.1.41). Catalysed by 3-oxoacyl-[acyl-carrier-protein] synthase I: fabB (BCc_056).
(2) Acetoacetyl-[acp] <=> (3R)-3-Hydroxybutanoyl-[acyl-carrier protein]. (3R)-3-Hydroxybutanoyl-[acyl-carrier protein] + NADP+ <=> Acetoacetyl-[acp] + NADPH + H+ (R04533, EC 1.1.1.100). Catalysed by 3-oxoacyl-[acyl-carrier protein] reductase: fabG (BCc_217).
(3) (3R)-3-Hydroxybutanoyl-[acyl-carrier protein] <=> But-2-enoyl-[acyl-carrier protein]. (3R)-3-Hydroxybutanoyl-[acyl-carrier protein] <=> But-2-enoyl-[acyl-carrier protein] + H2O (R04428, EC 4.2.1.59). Catalysed by 3-hydroxyacyl-[acyl-carrier-protein] dehydratase: fabZ (BCc_147).
(4) But-2-enoyl-[acyl-carrier protein] <=> Butyryl-[acp]. Butyryl-[acp] + NAD+ <=> But-2-enoyl-[acyl-carrier protein] + NADH + H+ (R04429, EC 1.3.1.9). Catalysed by enoyl-[acyl-carrier protein] reductase I: fabI (BCc_167). Alternatively: Butyryl-[acp] + NADP+ <=> But-2-enoyl-[acyl-carrier protein] + NADPH + H+ (R04430, EC 1.3.1.10). Catalysed by enoyl-[acyl-carrier protein] reductase I: fabI.
(5) Butyryl-[acp] + Malonyl-[acyl-carrier protein] <=> 3-Oxohexanoyl-[acp]. Butyryl-[acp] + Malonyl-[acyl-carrier protein] <=> 3-Oxohexanoyl-[acp] + CO2 + Acyl-carrier protein (R04952, EC 2.3.1.41). Catalysed by 3-oxoacyl-[acyl-carrier-protein] synthase I: fabB.
(6) 3-Oxohexanoyl-[acp] <=> (3R)-3-Hydroxyhexanoyl-[acyl-carrier protein]. (3R)-3-Hydroxyhexanoyl-[acyl-carrier protein] + NADP+ <=> 3-Oxohexanoyl-[acp] + NADPH + H+ (R04953, EC 1.1.1.100). Catalysed by 3-oxoacyl-[acyl-carrier protein] reductase: fabG.
(7) (3R)-3-Hydroxyhexanoyl-[acyl-carrier protein] <=> trans-Hex-2-enoyl-[acp]. (3R)-3-Hydroxyhexanoyl-[acyl-carrier protein] <=> trans-Hex-2-enoyl-[acp] + H2O (R04954, EC 4.2.1.59). Catalysed by 3-hydroxyacyl-[acyl-carrier-protein] dehydratase: fabZ.
(8) trans-Hex-2-enoyl-[acp] <=> Hexanoyl-[acp]. Hexanoyl-[acp] + NAD+ <=> trans-Hex-2-enoyl-[acp] + NADH + H+ (R04955, EC 1.3.1.9). Catalysed by enoyl-[acyl-carrier protein] reductase I: fabI. Alternatively: Hexanoyl-[acp] + NADP+ <=> trans-Hex-2-enoyl-[acp] + NADPH + H+ (R04956, EC 1.3.1.10). Catalysed by enoyl-[acyl-carrier protein] reductase I: fabI.
(9) Hexanoyl-[acp] + Malonyl-[acyl-carrier protein] <=> 3-Oxooctanoyl-[acp]. Hexanoyl-[acp] + Malonyl-[acyl-carrier protein] <=> 3-Oxooctanoyl-[acp] + CO2 + Acyl-carrier protein (R04957, EC 2.3.1.41). Catalysed by 3-oxoacyl-[acyl-carrier-protein] synthase I: fabB.
(10) 3-Oxooctanoyl-[acp] <=> (3R)-3-Hydroxyoctanoyl-[acyl-carrier protein]. (3R)-3-Hydroxyoctanoyl-[acyl-carrier protein] + NADP+ <=> 3-Oxooctanoyl-[acp] + NADPH + H+ (R04536, EC 1.1.1.100). Catalysed by 3-oxoacyl-[acyl-carrier protein] reductase: fabG.
(11) (3R)-3-Hydroxyoctanoyl-[acyl-carrier protein] <=> trans-Oct-2-enoyl-[acp]. (3R)-3-Hydroxyoctanoyl-[acyl-carrier protein] <=> trans-Oct-2-enoyl-[acp] + H2O (R04537, EC 4.2.1.59). Catalysed by 3-hydroxyacyl-[acyl-carrier-protein] dehydratase: fabZ.
(12) trans-Oct-2-enoyl-[acp] <=> Octanoyl-[acp]. Octanoyl-[acp] + NAD+ <=> trans-Oct-2-enoyl-[acp] + NADH + H+ (R04958, EC 1.3.1.9). Catalysed by enoyl-[acyl-carrier protein] reductase I: fabI. Alternatively: Octanoyl-[acp] + NADP+ <=> trans-Oct-2-enoyl-[acp] + NADPH + H+ (R04959, EC 1.3.1.10). Catalysed by enoyl-[acyl-carrier protein] reductase I: fabI.
(13) Octanoyl-[acp] + Malonyl-[acyl-carrier protein] <=> 3-Oxodecanoyl-[acp]. Octanoyl-[acp] + Malonyl-[acyl-carrier protein] <=> 3-Oxodecanoyl-[acp] + CO2 + Acyl-carrier protein (R04960, EC 2.3.1.41). Catalysed by 3-oxoacyl-[acyl-carrier-protein] synthase I: fabB.
(14) 3-Oxodecanoyl-[acp] <=> (3R)-3-Hydroxydecanoyl-[acyl-carrier protein]. (3R)-3-Hydroxydecanoyl-[acyl-carrier protein] + NADP+ <=> 3-Oxodecanoyl-[acp] + NADPH (R04534, EC 1.1.1.100). Catalysed by 3-oxoacyl-[acyl-carrier protein] reductase: fabG.
(15) (3R)-3-Hydroxydecanoyl-[acyl-carrier protein] <=> trans-Dec-2-enoyl-[acp]. (3R)-3-Hydroxydecanoyl-[acyl-carrier protein] <=> trans-Dec-2-enoyl-[acp] + H2O (R04535, EC 4.2.1.59). Catalysed by 3-hydroxyacyl-[acyl-carrier-protein] dehydratase: fabZ.
(16) trans-Dec-2-enoyl-[acp] <=> Decanoyl-[acp]. Decanoyl-[acp] + NAD+ <=> trans-Dec-2-enoyl-[acp] + NADH + H+ (R04961, EC 1.3.1.9). Catalysed by enoyl-[acyl-carrier protein] reductase I: fabI. Alternatively: Decanoyl-[acp] + NADP+ <=> trans-Dec-2-enoyl-[acp] + NADPH + H+ (R04962, EC 1.3.1.10). Catalysed by enoyl-[acyl-carrier protein] reductase I: fabI.
(17) Decanoyl-[acp] + Malonyl-[acyl-carrier protein] <=> 3-Oxododecanoyl-[acp]. Decanoyl-[acp] + Malonyl-[acyl-carrier protein] <=> 3-Oxododecanoyl-[acp] + CO2 + Acyl-carrier protein (R04963, EC 2.3.1.41). Catalysed by 3-oxoacyl-[acyl-carrier-protein] synthase I: fabB.
(18) 3-Oxododecanoyl-[acp] <=> (3R)-3-Hydroxydodecanoyl-[acyl-carrier protein]. (3R)-3-Hydroxydodecanoyl-[acyl-carrier protein] + NADP+ <=> 3-Oxododecanoyl-[acp] + NADPH + H+ (R04964, EC 1.1.1.100). Catalysed by 3-oxoacyl-[acyl-carrier protein] reductase: fabG.
(19) (3R)-3-Hydroxydodecanoyl-[acyl-carrier protein] <=> trans-Dodec-2-enoyl-[acp]. (3R)-3-Hydroxydodecanoyl-[acyl-carrier protein] <=> trans-Dodec-2-enoyl-[acp] + H2O (R04965, EC 4.2.1.59). Catalysed by 3-hydroxyacyl-[acyl-carrier-protein] dehydratase: fabZ.
(20) trans-Dodec-2-enoyl-[acp] <=> Dodecanoyl-[acyl-carrier protein]. Dodecanoyl-[acyl-carrier protein] + NAD+ <=> trans-Dodec-2-enoyl-[acp] + NADH + H+ (R04724, EC 1.3.1.9). Catalysed by enoyl-[acyl-carrier protein] reductase I: fabI. Alternatively: Dodecanoyl-[acyl-carrier protein] + NADP+ <=> trans-Dodec-2-enoyl-[acp] + NADPH + H+ (R04725, EC 1.3.1.10). Catalysed by enoyl-[acyl-carrier protein] reductase I: fabI.
(21) Dodecanoyl-[acyl-carrier protein] + Malonyl-[acyl-carrier protein] <=> 3-Oxotetradecanoyl-[acp]. Dodecanoyl-[acyl-carrier protein] + Malonyl-[acyl-carrier protein] <=> 3-Oxotetradecanoyl-[acp] + CO2 + Acyl-carrier protein (R04726, EC 2.3.1.41). Catalysed by 3-oxoacyl-[acyl-carrier-protein] synthase I: fabB.
(22) 3-Oxotetradecanoyl-[acp] <=> (3R)-3-Hydroxytetradecanoyl-[acyl-carrier protein]. (3R)-3-Hydroxytetradecanoyl-[acyl-carrier protein] + NADP+ <=> 3-Oxotetradecanoyl-[acp] + NADPH + H+ (R04566, EC 1.1.1.100). Catalysed by 3-oxoacyl-[acyl-carrier protein] reductase: fabG.
(23) (3R)-3-Hydroxytetradecanoyl-[acyl-carrier protein] <=> trans-Tetradec-2-enoyl-[acp]. (3R)-3-Hydroxytetradecanoyl-[acyl-carrier protein] <=> trans-Tetradec-2-enoyl-[acp] + H2O (R04568, EC 4.2.1.59). Catalysed by 3-hydroxyacyl-[acyl-carrier-protein] dehydratase: fabZ.
(24) trans-Tetradec-2-enoyl-[acp] <=> Tetradecanoyl-[acp]. Tetradecanoyl-[acp] + NAD+ <=> trans-Tetradec-2-enoyl-[acp] + NADH + H+ (R04966, EC 1.3.1.9). Catalysed by enoyl-[acyl-carrier protein] reductase I: fabI. Alternatively: Tetradecanoyl-[acp] + NADP+ <=> trans-Tetradec-2-enoyl-[acp] + NADPH + H+ (R04967, EC 1.3.1.10). Catalysed by enoyl-[acyl-carrier protein] reductase I: fabI.
(25) Tetradecanoyl-[acp] + Malonyl-[acyl-carrier protein] <=> 3-Oxohexadecanoyl-[acp]. Tetradecanoyl-[acp] + Malonyl-[acyl-carrier protein] <=> 3-Oxohexadecanoyl-[acp] + CO2 + Acyl-carrier protein (R04968, EC 2.3.1.41). Catalysed by 3-oxoacyl-[acyl-carrier-protein] synthase I: fabB.
(26) 3-Oxohexadecanoyl-[acp] <=> (3R)-3-Hydroxypalmitoyl-[acyl-carrier protein]. (3R)-3-Hydroxypalmitoyl-[acyl-carrier protein] + NADP+ <=> 3-Oxohexadecanoyl-[acp] + NADPH + H+ (R04543, EC 1.1.1.100). Catalysed by 3-oxoacyl-[acyl-carrier protein] reductase: fabG.
(27) (3R)-3-Hydroxypalmitoyl-[acyl-carrier protein] <=> trans-Hexadec-2-enoyl-[acp]. (3R)-3-Hydroxypalmitoyl-[acyl-carrier protein] <=> trans-Hexadec-2-enoyl-[acp] + H2O (R04544, EC 4.2.1.59). Catalysed by 3-hydroxyacyl-[acyl-carrier-protein] dehydratase: fabZ.
(28) trans-Hexadec-2-enoyl-[acp] <=> Hexadecanoyl-[acp]. Hexadecanoyl-[acp] + NAD+ <=> trans-Hexadec-2-enoyl-[acp] + NADH + H+ (R04969, EC 1.3.1.9). Catalysed by enoyl-[acyl-carrier protein] reductase I: fabI. Alternatively: Hexadecanoyl-[acp] + NADP+ <=> trans-Hexadec-2-enoyl-[acp] + NADPH + H+ (R04970, EC 1.3.1.10). Catalysed by enoyl-[acyl-carrier protein] reductase I: fabI.

Reaction sequence 2
(1) beta-D-Glucose 6-phosphate <=> D-Glucono-1,5-lactone 6-phosphate. beta-D-Glucose 6-phosphate + NADP+ <=> D-Glucono-1,5-lactone 6-phosphate + NADPH + H+ (R02736, EC 1.1.1.363, 1.1.1.49). Catalysed by glucose-6-phosphate 1-dehydrogenase: zwf (BCc_199). Alternatively: beta-D-Glucose 6-phosphate + NAD+ <=> D-Glucono-1,5-lactone 6-phosphate + NADH + H+ (R10907, EC 1.1.1.363). Catalysed by glucose-6-phosphate 1-dehydrogenase: zwf.
(2) D-Glucono-1,5-lactone 6-phosphate <=> 6-Phospho-D-gluconate. D-Glucono-1,5-lactone 6-phosphate + H2O <=> 6-Phospho-D-gluconate (R02035, EC 3.1.1.31). Catalysed by 6-phosphogluconolactonase: pgl (BCc_179).
(3) 6-Phospho-D-gluconate <=> D-Ribulose 5-phosphate. 6-Phospho-D-gluconate + NADP+ <=> D-Ribulose 5-phosphate + CO2 + NADPH + H+ (R01528, EC 1.1.1.44). Catalysed by 6-phosphogluconate dehydrogenase: gnsD (BCc_071). Alternatively: 6-Phospho-D-gluconate + NAD+ <=> D-Ribulose 5-phosphate + CO2 + NADH + H+ (R10221, EC 1.1.1.343). Catalysed by 6-phosphogluconate dehydrogenase: gnsD.
(4) D-Ribulose 5-phosphate <=> D-Xylulose 5-phosphate (R01529, EC 5.1.3.1). Catalysed by ribulose-phosphate 3-epimerase: rpe (BCc_351).
(5) From the product of step 3: D-Ribulose 5-phosphate <=> D-Ribose 5-phosphate. D-Ribose 5-phosphate <=> D-Ribulose 5-phosphate (R01056, EC 5.3.1.6). Catalysed by ribose 5-phosphate isomerase A: rpiA (BCc_259).
(6) D-Ribose 5-phosphate + D-Xylulose 5-phosphate <=> Sedoheptulose 7-phosphate + D-Glyceraldehyde 3-phosphate. Sedoheptulose 7-phosphate + D-Glyceraldehyde 3-phosphate <=> D-Ribose 5-phosphate + D-Xylulose 5-phosphate (R01641, EC 2.2.1.1). Catalysed by transketolase: tktB (BCc_058).
(7) Sedoheptulose 7-phosphate + D-Glyceraldehyde 3-phosphate <=> D-Erythrose 4-phosphate + D-Fructose 6-phosphate (R08575, EC 2.2.1.2). Catalysed by transaldolase: talA (BCc_057).
(8) D-Erythrose 4-phosphate + D-Xylulose 5-phosphate <=> D-Fructose 6-phosphate + D-Glyceraldehyde 3-phosphate. D-Fructose 6-phosphate + D-Glyceraldehyde 3-phosphate <=> D-Erythrose 4-phosphate + D-Xylulose 5-phosphate (R01067, EC 2.2.1.1). Catalysed by transketolase: tktB.
(9) D-Fructose 6-phosphate <=> alpha-D-Glucose 6-phosphate. alpha-D-Glucose 6-phosphate <=> D-Fructose 6-phosphate (R13199, EC 5.3.1.9). Catalysed by glucose-6-phosphate isomerase: pgi (BCc_372).
(10) alpha-D-Glucose 6-phosphate <=> beta-D-Glucose 6-phosphate (R02739, EC 5.3.1.9). Catalysed by glucose-6-phosphate isomerase: pgi.

Reaction sequence 3
(1) 5-Phospho-alpha-D-ribose 1-diphosphate <=> 1-(5-Phospho-D-ribosyl)-ATP. 1-(5-Phospho-D-ribosyl)-ATP + Diphosphate <=> ATP + 5-Phospho-alpha-D-ribose 1-diphosphate (R01071, EC 2.4.2.17). Catalysed by ATP phosphoribosyltransferase: hisG (BCc_063).
(2) 1-(5-Phospho-D-ribosyl)-ATP <=> Phosphoribosyl-AMP. 1-(5-Phospho-D-ribosyl)-ATP + H2O <=> Phosphoribosyl-AMP + Diphosphate (R04035, EC 3.6.1.31). Catalysed by phosphoribosyl-AMP cyclohydrolase / phosphoribosyl-ATP pyrophosphohydrolase: hisI (BCc_070).
(3) Phosphoribosyl-AMP <=> 5-(5-Phospho-D-ribosylaminoformimino)-1-(5-phosphoribosyl)-imidazole-4-carboxamide. Phosphoribosyl-AMP + H2O <=> 5-(5-Phospho-D-ribosylaminoformimino)-1-(5-phosphoribosyl)-imidazole-4-carboxamide (R04037, EC 3.5.4.19). Catalysed by phosphoribosyl-AMP cyclohydrolase / phosphoribosyl-ATP pyrophosphohydrolase: hisI.
(4) 5-(5-Phospho-D-ribosylaminoformimino)-1-(5-phosphoribosyl)-imidazole-4-carboxamide <=> N-(5'-Phospho-D-1'-ribulosylformimino)-5-amino-1-(5''-phospho-D-ribosyl)-4-imidazolecarboxamide (R04640, EC 5.3.1.16). Catalysed by phosphoribosylformimino-5-aminoimidazole carboxamide ribotide isomerase: hisA (BCc_068).
(5) N-(5'-Phospho-D-1'-ribulosylformimino)-5-amino-1-(5''-phospho-D-ribosyl)-4-imidazolecarboxamide <=> D-erythro-1-(Imidazol-4-yl)glycerol 3-phosphate. N-(5'-Phospho-D-1'-ribulosylformimino)-5-amino-1-(5''-phospho-D-ribosyl)-4-imidazolecarboxamide + L-Glutamine <=> D-erythro-1-(Imidazol-4-yl)glycerol 3-phosphate + 1-(5'-Phosphoribosyl)-5-amino-4-imidazolecarboxamide + L-Glutamate (R04558, EC 4.3.2.10). Catalysed by imidazole glycerol-phosphate synthase subunit HisF: hisF (BCc_069); imidazole glycerol-phosphate synthase subunit HisH: hisH (BCc_067).
(6) D-erythro-1-(Imidazol-4-yl)glycerol 3-phosphate <=> 3-(Imidazol-4-yl)-2-oxopropyl phosphate. D-erythro-1-(Imidazol-4-yl)glycerol 3-phosphate <=> 3-(Imidazol-4-yl)-2-oxopropyl phosphate + H2O (R03457, EC 4.2.1.19). Catalysed by imidazoleglycerol-phosphate dehydratase / histidinol-phosphatase: hisB (BCc_066).
(7) 3-(Imidazol-4-yl)-2-oxopropyl phosphate <=> L-Histidinol phosphate. L-Histidinol phosphate + 2-Oxoglutarate <=> 3-(Imidazol-4-yl)-2-oxopropyl phosphate + L-Glutamate (R03243, EC 2.6.1.9). Catalysed by histidinol-phosphate aminotransferase: hisC (BCc_065).
(8) L-Histidinol phosphate <=> L-Histidinol. L-Histidinol phosphate + H2O <=> L-Histidinol + Orthophosphate (R03013, EC 3.1.3.15). Catalysed by imidazoleglycerol-phosphate dehydratase / histidinol-phosphatase: hisB.
(9) L-Histidinol <=> L-Histidinal. L-Histidinol + NAD+ <=> L-Histidinal + NADH + H+ (R03012, EC 1.1.1.23). Catalysed by histidinol dehydrogenase: hisD (BCc_064).
(10) L-Histidinal <=> L-Histidine. L-Histidinal + H2O + NAD+ <=> L-Histidine + NADH + H+ (R01163, EC 1.1.1.23). Catalysed by histidinol dehydrogenase: hisD.

Reaction sequence 4
(1) Phosphoenolpyruvate + D-Erythrose 4-phosphate <=> 2-Dehydro-3-deoxy-D-arabino-heptonate 7-phosphate. Phosphoenolpyruvate + D-Erythrose 4-phosphate + H2O <=> 2-Dehydro-3-deoxy-D-arabino-heptonate 7-phosphate + Orthophosphate (R01826, EC 2.5.1.54). Catalysed by 3-deoxy-7-phosphoheptulonate synthase: aroH (BCc_077).
(2) 2-Dehydro-3-deoxy-D-arabino-heptonate 7-phosphate <=> 3-Dehydroquinate. 2-Dehydro-3-deoxy-D-arabino-heptonate 7-phosphate <=> 3-Dehydroquinate + Orthophosphate (R03083, EC 4.2.3.4). Catalysed by 3-dehydroquinate synthase: aroB (BCc_352).
(3) 3-Dehydroquinate <=> 3-Dehydroshikimate. 3-Dehydroquinate <=> 3-Dehydroshikimate + H2O (R03084, EC 4.2.1.10). Catalysed by 3-dehydroquinate dehydratase II: aroQ (BCc_251).
(4) 3-Dehydroshikimate <=> Shikimate. Shikimate + NADP+ <=> 3-Dehydroshikimate + NADPH + H+ (R02413, EC 1.1.1.25). Catalysed by shikimate dehydrogenase: aroE (BCc_312).
(5) Shikimate <=> Shikimate 3-phosphate. ATP + Shikimate <=> ADP + Shikimate 3-phosphate (R02412, EC 2.7.1.71). Catalysed by shikimate kinase: aroK (BCc_353).
(6) Shikimate 3-phosphate <=> 5-O-(1-Carboxyvinyl)-3-phosphoshikimate. Phosphoenolpyruvate + Shikimate 3-phosphate <=> Orthophosphate + 5-O-(1-Carboxyvinyl)-3-phosphoshikimate (R03460, EC 2.5.1.19). Catalysed by 3-phosphoshikimate 1-carboxyvinyltransferase: aroA (BCc_191).
(7) 5-O-(1-Carboxyvinyl)-3-phosphoshikimate <=> Chorismate. 5-O-(1-Carboxyvinyl)-3-phosphoshikimate <=> Chorismate + Orthophosphate (R01714, EC 4.2.3.5). Catalysed by chorismate synthase: aroC (BCc_061).

Reaction sequence 5
(1) Glycerone phosphate <=> D-Glyceraldehyde 3-phosphate. D-Glyceraldehyde 3-phosphate <=> Glycerone phosphate (R01015, EC 5.3.1.1). Catalysed by triosephosphate isomerase (TIM): tpiA (BCc_188).
(2) D-Glyceraldehyde 3-phosphate <=> 3-Phospho-D-glyceroyl phosphate. D-Glyceraldehyde 3-phosphate + Orthophosphate + NAD+ <=> 3-Phospho-D-glyceroyl phosphate + NADH + H+ (R01061, EC 1.2.1.12). Catalysed by glyceraldehyde 3-phosphate dehydrogenase (phosphorylating): gapA (BCc_181).
(3) 3-Phospho-D-glyceroyl phosphate <=> 3-Phospho-D-glycerate. ATP + 3-Phospho-D-glycerate <=> ADP + 3-Phospho-D-glyceroyl phosphate (R01512, EC 2.7.2.3). Catalysed by phosphoglycerate kinase: pgk (BCc_278).
(4) 3-Phospho-D-glycerate <=> 2-Phospho-D-glycerate. 2-Phospho-D-glycerate <=> 3-Phospho-D-glycerate (R01518, EC 5.4.2.11). Catalysed by 2,3-bisphosphoglycerate-dependent phosphoglycerate mutase: gpmA (BCc_186).
(5) 2-Phospho-D-glycerate <=> Phosphoenolpyruvate. 2-Phospho-D-glycerate <=> Phosphoenolpyruvate + H2O (R00658, EC 4.2.1.11). Catalysed by enolase 1/2/3: eno (BCc_264).
(6) Phosphoenolpyruvate <=> Pyruvate. ATP + Pyruvate <=> ADP + Phosphoenolpyruvate (R00200, EC 2.7.1.40). Catalysed by pyruvate kinase: pykA (BCc_198).

Reaction sequence 6
(1) L-Aspartate <=> 4-Phospho-L-aspartate. ATP + L-Aspartate <=> ADP + 4-Phospho-L-aspartate (R00480, EC 2.7.2.4). Catalysed by bifunctional aspartokinase / homoserine dehydrogenase 1: thrA (BCc_127).
(2) 4-Phospho-L-aspartate <=> L-Aspartate 4-semialdehyde. L-Aspartate 4-semialdehyde + Orthophosphate + NADP+ <=> 4-Phospho-L-aspartate + NADPH + H+ (R02291, EC 1.2.1.11). Catalysed by aspartate-semialdehyde dehydrogenase: asd (BCc_277).
(3) L-Aspartate 4-semialdehyde <=> L-Homoserine. L-Homoserine + NAD+ <=> L-Aspartate 4-semialdehyde + NADH + H+ (R01773, EC 1.1.1.3). Catalysed by bifunctional aspartokinase / homoserine dehydrogenase 1: thrA. Alternatively: L-Homoserine + NADP+ <=> L-Aspartate 4-semialdehyde + NADPH + H+ (R01775, EC 1.1.1.3). Catalysed by bifunctional aspartokinase / homoserine dehydrogenase 1: thrA.
(4) L-Homoserine <=> O-Phospho-L-homoserine. ATP + L-Homoserine <=> ADP + O-Phospho-L-homoserine (R01771, EC 2.7.1.39). Catalysed by homoserine kinase: thrB (BCc_126).
(5) O-Phospho-L-homoserine <=> L-Threonine. O-Phospho-L-homoserine + H2O <=> L-Threonine + Orthophosphate (R01466, EC 4.2.3.1). Catalysed by threonine synthase: thrC (BCc_125).

Reaction sequence 7
(1) Octanoyl-[acp] <=> [Lipoyl-carrier protein E2]-N6-octanoyl-L-lysine. Octanoyl-[acp] + Lipoyl-carrier protein E2 <=> [Lipoyl-carrier protein E2]-N6-octanoyl-L-lysine + Acyl-carrier protein (R12427, EC 2.3.1.181). Catalysed by lipoyl(octanoyl) transferase: lipB (BCc_169).
(2) [Lipoyl-carrier protein E2]-N6-octanoyl-L-lysine <=> Enzyme N6-(dihydrolipoyl)lysine. [Lipoyl-carrier protein E2]-N6-octanoyl-L-lysine + [Fe-S] cluster scaffold protein carrying a [4Fe-4S]2+ cluster + 2 S-Adenosyl-L-methionine + 2 Reduced [2Fe-2S] ferredoxin + 8 H+ <=> Enzyme N6-(dihydrolipoyl)lysine + [Fe-S] cluster scaffold protein + 2 Hydrogen sulfide + 4 Fe2+ + 2 L-Methionine + 2 5'-Deoxyadenosine + 2 Oxidized [2Fe-2S] ferredoxin (R12423, EC 2.8.1.8). Catalysed by lipoyl synthase: lipA (BCc_170).
(3) From the substrate of step 1: Octanoyl-[acp] <=> [Glycine cleavage system H]-N6-octanoyl-L-lysine. Octanoyl-[acp] + Glycine cleavage system H <=> [Glycine cleavage system H]-N6-octanoyl-L-lysine + Acyl-carrier protein (R12428, EC 2.3.1.181). Catalysed by lipoyl(octanoyl) transferase: lipB.
(4) [Glycine cleavage system H]-N6-octanoyl-L-lysine <=> Dihydrolipoylprotein. [Glycine cleavage system H]-N6-octanoyl-L-lysine + [Fe-S] cluster scaffold protein carrying a [4Fe-4S]2+ cluster + 2 S-Adenosyl-L-methionine + 2 Reduced [2Fe-2S] ferredoxin + 8 H+ <=> Dihydrolipoylprotein + [Fe-S] cluster scaffold protein + 2 Hydrogen sulfide + 4 Fe2+ + 2 L-Methionine + 2 5'-Deoxyadenosine + 2 Oxidized [2Fe-2S] ferredoxin (R12424, EC 2.8.1.8). Catalysed by lipoyl synthase: lipA.

Reaction sequence 8
(1) Carbamoyl phosphate + L-Ornithine <=> L-Citrulline. Carbamoyl phosphate + L-Ornithine <=> Orthophosphate + L-Citrulline (R01398, EC 2.1.3.3). Catalysed by ornithine carbamoyltransferase: argF (BCc_224).
(2) L-Citrulline + L-Aspartate <=> N-(L-Arginino)succinate. ATP + L-Citrulline + L-Aspartate <=> AMP + Diphosphate + N-(L-Arginino)succinate (R01954, EC 6.3.4.5). Catalysed by argininosuccinate synthase: argG (BCc_032).
(3) N-(L-Arginino)succinate <=> L-Arginine + Fumarate. N-(L-Arginino)succinate <=> Fumarate + L-Arginine (R01086, EC 4.3.2.1). Catalysed by argininosuccinate lyase: argH (BCc_033).

Reaction sequence 9 (genes listed for only part of it)
(1) CO2 + D-Ribulose 1,5-bisphosphate <=> 3-Phospho-D-glycerate. Reaction R00024. No gene is listed for this step.
(2) 3-Phospho-D-glycerate <=> 3-Phospho-D-glyceroyl phosphate. Reaction R01512 (pgk), as in step 3 of reaction sequence 5.
(3) 3-Phospho-D-glyceroyl phosphate <=> D-Glyceraldehyde 3-phosphate. Reaction R01061 (gapA), as in step 2 of reaction sequence 5.
(4) D-Glyceraldehyde 3-phosphate <=> Glycerone phosphate. Reaction R01015 (tpiA), as in step 1 of reaction sequence 5.
(5) D-Glyceraldehyde 3-phosphate + Glycerone phosphate <=> D-Fructose 1,6-bisphosphate. D-Fructose 1,6-bisphosphate <=> Glycerone phosphate + D-Glyceraldehyde 3-phosphate (R01068, EC 4.1.2.13). Catalysed by fructose-bisphosphate aldolase, class II: fba (BCc_279).
(6) D-Fructose 1,6-bisphosphate <=> D-Fructose 6-phosphate. Reaction R00762. No gene is listed for this step.
(7) D-Fructose 6-phosphate + D-Glyceraldehyde 3-phosphate <=> D-Erythrose 4-phosphate + D-Xylulose 5-phosphate. Reaction R01067 (tktB), as in step 8 of reaction sequence 2.
(8) D-Erythrose 4-phosphate + Glycerone phosphate <=> Sedoheptulose 1,7-bisphosphate. Sedoheptulose 1,7-bisphosphate <=> Glycerone phosphate + D-Erythrose 4-phosphate (R01829, EC 4.1.2.13). Catalysed by fructose-bisphosphate aldolase, class II: fba.
(9) From the product of step 7: D-Erythrose 4-phosphate + D-Fructose 6-phosphate <=> Sedoheptulose 7-phosphate + D-Glyceraldehyde 3-phosphate. Reaction R08575 (talA), as in step 7 of reaction sequence 2.
(10) From the product of step 8: Sedoheptulose 1,7-bisphosphate <=> Sedoheptulose 7-phosphate. Reaction R01845. No gene is listed for this step.
(11) Sedoheptulose 7-phosphate + D-Glyceraldehyde 3-phosphate <=> D-Ribose 5-phosphate + D-Xylulose 5-phosphate. Reaction R01641 (tktB), as in step 6 of reaction sequence 2.
(12) D-Ribose 5-phosphate <=> D-Ribulose 5-phosphate. Reaction R01056 (rpiA), as in step 5 of reaction sequence 2.
(13) From the product of step 11: D-Xylulose 5-phosphate <=> D-Ribulose 5-phosphate. Reaction R01529 (rpe), as in step 4 of reaction sequence 2.
(14) D-Ribulose 5-phosphate <=> D-Ribulose 1,5-bisphosphate. Reaction R01523. No gene is listed for this step.

Reaction sequence 10
(1) Pyruvate <=> (S)-2-Acetolactate. (S)-2-Acetolactate + CO2 <=> 2 Pyruvate (R00226, EC 2.2.1.6). Catalysed by acetolactate synthase I/II/III large subunit: ilvI (BCc_139); acetolactate synthase I/III small subunit: ilvH (BCc_138).
(2) (S)-2-Acetolactate <=> 3-Hydroxy-3-methyl-2-oxobutanoic acid (R05071, EC 1.1.1.86). Catalysed by ketol-acid reductoisomerase: ilvC (BCc_388).
(3) 3-Hydroxy-3-methyl-2-oxobutanoic acid => (R)-2,3-Dihydroxy-3-methylbutanoate. (R)-2,3-Dihydroxy-3-methylbutanoate + NADP+ <=> 3-Hydroxy-3-methyl-2-oxobutanoic acid + NADPH + H+ (R04440, EC 1.1.1.86). Catalysed by ketol-acid reductoisomerase: ilvC.
* Alternative to steps 2-3: (S)-2-Acetolactate => (R)-2,3-Dihydroxy-3-methylbutanoate. (R)-2,3-Dihydroxy-3-methylbutanoate + NADP+ <=> (S)-2-Acetolactate + NADPH + H+ (R04439, EC 1.1.1.86). Catalysed by ketol-acid reductoisomerase: ilvC.

Name of this pathway: Metabolic pathways - Buchnera aphidicola BCc
KEGG pathway bcc01100
Class: Pathway map
